One subsystem of Path2Models BMID000000141893, a genome-scale metabolic model of Arthrobacter phenanthrenivorans (strain DSM 18606 / JCM 16027 / LMG 23796 / Sphe3): 12 reactions and 5 genes.
The model assigns no subsystems; reactions are grouped by the KEGG pathway of their KEGG reaction, so a group may be only a fragment of its pathway. Arrows are two-way because the pipeline did not curate directions.

reaction | equation | compartment | EC | gene rule | PMID
4-fluoromuconolactone lactonohydrolase | H2O + 4-Fluoromuconolactone <-> 2 H(+) + maleylacetate + fluoride | intracellular | 3.1.1.45 | Asphe3_06200 | -
5-fluoromuconolactone lactonohydrolase | H2O + 5-Fluoromuconolactone <-> 2 H(+) + maleylacetate + fluoride | intracellular | 3.1.1.45 | Asphe3_06200 | -
3-fluorocatechol:oxygen 1,2-oxidoreductase | 2 H(+) + 2-fluoromuconate <-> dioxygen + 3-fluorocatechol | intracellular | 1.13.11.1 | Asphe3_35170 | -
3-fluorocyclohexadiene-cis,cis-1,2-diol-1-carboxylate:NAD+oxidoreductase (decarboxylating) | H(+) + NAD(+) + 3-Fluorocyclohexadiene-cis,cis-1,2-diol-1-carboxylate <-> H(+) + NADH(2-) + CO(2) + 3-fluorocatechol | intracellular | 1.3.1.25 | Asphe3_35130 | -
4-fluorocyclohexadiene-cis,cis-1,2-diol-1-carboxylate:NAD+oxidoreductase (decarboxylating) | H(+) + NAD(+) + 4-Fluorocyclohexadiene-cis,cis-1,2-diol-1-carboxylate <-> H(+) + NADH(2-) + CO(2) + 4-Fluorocatechol | intracellular | 1.3.1.25 | Asphe3_35130 | -
5-Fluorocyclohexadiene-cis,cis-1,2-diol-1-carboxylate:NAD+oxidoreductase (decarboxylating) | H(+) + NAD(+) + 5-Fluorocyclohexadiene-cis,cis-1,2-diol-1-carboxylate <-> H(+) + NADH(2-) + CO(2) + 4-Fluorocatechol | intracellular | 1.3.1.25 | Asphe3_35130 | -
4-fluorocatechol:oxygen 1,2-oxidoreductase | 2 H(+) + 3-Fluoro-cis,cis-muconate <-> dioxygen + 4-Fluorocatechol | intracellular | 1.13.11.1 | Asphe3_35170 | -
3-fluorobenzoate,NADH:oxygen oxidoreductase (1,2-hydroxylating) | H(+) + NADH(2-) + dioxygen + 3-fluorobenzoate <-> NAD(+) + 5-Fluorocyclohexadiene-cis,cis-1,2-diol-1-carboxylate | intracellular | 1.14.12.10 | Asphe3_35150 or Asphe3_35160 | -
4-fluorobenzoate,NADH:oxygen oxidoreductase (1,2-hydroxylating) | H(+) + NADH(2-) + dioxygen + 4-fluorobenzoate <-> NAD(+) + 4-Fluorocyclohexadiene-cis,cis-1,2-diol-1-carboxylate | intracellular | 1.14.12.10 | Asphe3_35150 or Asphe3_35160 | -
2-fluorobenzoate,NADH:oxygen oxidoreductase (1,2-hydroxylating) | H(+) + NADH(2-) + dioxygen + 2-fluorobenzoate <-> NAD(+) + 2-Fluorocyclohexadiene-cis,cis-1,2-diol-1-carboxylate | intracellular | 1.14.12.10 | Asphe3_35150 or Asphe3_35160 | -
2-fluorobenzoate,NADH:oxygen oxidoreductase (1,2-hydroxylating) | H(+) + NADH(2-) + dioxygen + 2-fluorobenzoate <-> NAD(+) + 6-Fluorocyclohexadiene-cis,cis-1,2-diol-1-carboxylate | intracellular | 1.14.12.10 | Asphe3_35150 or Asphe3_35160 | -
3-fluorobenzoate,NADH:oxygen oxidoreductase (1,2-hydroxylating) | H(+) + NADH(2-) + dioxygen + 3-fluorobenzoate <-> NAD(+) + 3-Fluorocyclohexadiene-cis,cis-1,2-diol-1-carboxylate | intracellular | 1.14.12.10 | Asphe3_35150 or Asphe3_35160 | -

Genes: Asphe3_06200, Asphe3_35170, Asphe3_35150, Asphe3_35160, Asphe3_35130

Subsystem: Fluorobenzoate degradation